Pantothenate and CoA biosynthesis in an organism or community that the file does not name
Subsystem of Pelethosoma_merdigallinarum_corn_gapFilled_adapted (ParkinsonLab/Chicken_microbiome), a genome-scale metabolic model of an organism or community that the file does not name. It holds 5 reactions.
The model file names no subsystems; reactions are grouped by the subsystem or pathway that their identifiers have in BiGG, VMH, KEGG or MetaCyc, so a group may be only a fragment of its pathway.

reaction | equation | compartment | EC | gene rule | PMID
N-[(R)-4'-Phosphopantothenoyl]-L-cysteine carboxy-lyase | H+ + (R)-4'-Phosphopantothenoyl-L-cysteine -> CO2 + Phosphopantetheine | cytosol | 4.1.1.36 | - | -
ATP:pantetheine-4'-phosphate adenylyltransferase | ATP + Phosphopantetheine <-> PPi + Dephospho-CoA | cytosol | 2.7.7.3 | - | -
ATP:dephospho-CoA 3'-phosphotransferase | ATP + Dephospho-CoA -> H+ + ADP + CoA | cytosol | 2.7.1.24 | - | -
CoA:apo-[acyl-carrier-protein] pantetheinephosphotransferase | CoA + apo-ACP <-> H+ + Adenosine 3-5-bisphosphate + ACP | cytosol | 2.7.8.7 | - | -
ATP:pantothenate 4'-phosphotransferase | ATP + PAN -> H+ + ADP + 4-phosphopantothenate | cytosol | 2.7.1.33 | - | -